# Ribosome - Klebsiella pneumoniae subsp. pneumoniae HS11286
KEGG pathway kpm03010
Organism: Klebsiella pneumoniae subsp. pneumoniae HS11286 (Prokaryotes > Bacteria > Enterobacteria > Klebsiella)
The steps and any description are KEGG's general ones. This genome's genes are matched to them by orthology.
Class: Genetic Information Processing > Translation

Genes
* KPHS_r00180: 16S ribosomal RNA [K01977]
* KPHS_r00190: 16S ribosomal RNA [K01977]
* KPHS_r00200: 16S ribosomal RNA [K01977]
* KPHS_r00210: 16S ribosomal RNA [K01977]
* KPHS_r00220: 16S ribosomal RNA [K01977]
* KPHS_r00230: 16S ribosomal RNA [K01977]
* KPHS_r00240: 16S ribosomal RNA [K01977]
* KPHS_r00250: 16S ribosomal RNA [K01977]
* KPHS_r00100: 23S ribosomal RNA [K01980]
* KPHS_r00110: 23S ribosomal RNA [K01980]
* KPHS_r00120: 23S ribosomal RNA [K01980]
* KPHS_r00130: 23S ribosomal RNA [K01980]
* KPHS_r00140: 23S ribosomal RNA [K01980]
* KPHS_r00150: 23S ribosomal RNA [K01980]
* KPHS_r00160: 23S ribosomal RNA [K01980]
* KPHS_r00170: 23S ribosomal RNA [K01980]
* KPHS_r00010: 5S ribosomal RNA [K01985]
* KPHS_r00020: 5S ribosomal RNA [K01985]
* KPHS_r00030: 5S ribosomal RNA [K01985]
* KPHS_r00040: 5S ribosomal RNA [K01985]
* KPHS_r00050: 5S ribosomal RNA [K01985]
* KPHS_r00060: 5S ribosomal RNA [K01985]
* KPHS_r00070: 5S ribosomal RNA [K01985]
* KPHS_r00080: 5S ribosomal RNA [K01985]
* KPHS_r00090: 5S ribosomal RNA [K01985]
* KPHS_18180: 30S ribosomal protein S1 [K02945]
* KPHS_09160: 30S ribosomal protein S2 [K02967]
* KPHS_48620: 30S ribosomal protein S3 [K02982]
* KPHS_48450: 30S ribosomal protein S4 [K02986]
* KPHS_48510: 30S ribosomal protein S5 [K02988]
* KPHS_04410: 30S ribosomal protein S6 [K02990]
* KPHS_48760: 30S ribosomal protein S7 [K02992]
* KPHS_48540: 30S ribosomal protein S8 [K02994]
* KPHS_47690: 30S ribosomal protein S9 [K02996]
* KPHS_48700: 30S ribosomal protein S10 [K02946]
* KPHS_48770: 30S ribosomal protein S12 [K02950]
* KPHS_48470: 30S ribosomal protein S13 [K02952]
* KPHS_48550: 30S ribosomal protein S14 [K02954]
* KPHS_47110: 30S ribosomal protein S15 [K02956]
* KPHS_40470: 30S ribosomal protein S16 [K02959]
* KPHS_48590: 30S ribosomal protein S17 [K02961]
* KPHS_04420: 30S ribosomal protein S18 [K02963]
* KPHS_48640: 30S ribosomal protein S19 [K02965]
* KPHS_07290: 30S ribosomal protein S20 [K02968]
* KPHS_46040: 30S ribosomal protein S21 [K02970]
* KPHS_01980: 50S ribosomal protein L1 [K02863]
* KPHS_48650: 50S ribosomal protein L2 [K02886]
* KPHS_48670: 50S ribosomal protein L4 [K02926]
* KPHS_48560: 50S ribosomal protein L5 [K02931]
* KPHS_48530: 50S ribosomal protein L6 [K02933]
* KPHS_04430: 50S ribosomal protein L9 [K02939]
* KPHS_01990: 50S ribosomal protein L10 [K02864]
* KPHS_01970: 50S ribosomal protein L11 [K02867]
* KPHS_02000: 50S ribosomal protein L7/L12 [K02935]
* KPHS_47700: 50S ribosomal protein L13 [K02871]
* KPHS_48580: 50S ribosomal protein L14 [K02874]
* KPHS_48490: 50S ribosomal protein L15 [K02876]
* KPHS_48610: 50S ribosomal protein L16 [K02878]
* KPHS_48430: 50S ribosomal protein L17 [K02879]
* KPHS_48520: 50S ribosomal protein L18 [K02881]
* KPHS_40440: 50S ribosomal protein L19 [K02884]
* KPHS_48630: 50S ribosomal protein L22 [K02890]
* KPHS_48660: 50S ribosomal protein L23 [K02892]
* KPHS_48570: 50S ribosomal protein L24 [K02895]
* KPHS_36840: ribosomal 5S rRNA E-loop binding protein Ctc/L25/TL5 [K02897]
* KPHS_47340: 50S ribosomal protein L27 [K02899]
* KPHS_51400: 50S ribosomal protein L28 [K02902]
* KPHS_48600: 50S ribosomal protein L29 [K02904]
* KPHS_48500: 50S ribosomal protein L30 [K02907]
* KPHS_00840: 50S ribosomal protein L31 [K02909]
* KPHS_11790: putative 50S ribosomal protein L31 (second copy) [K02909]
* KPHS_19660: 50S ribosomal protein L32 [K02911]
* KPHS_51390: 50S ribosomal protein L33 [K02913]
* KPHS_52790: 50S ribosomal protein L34 [K02914]
* KPHS_31700: 50S ribosomal protein L35 [K02916]
* KPHS_11800: 50S ribosomal protein L36 [K02919]
